Pyrimidine catabolism in Escherichia coli H736
Subsystem of AGORA2 Escherichia coli H736, a genome-scale metabolic model of Escherichia coli H736, version 2.01. It holds 16 reactions and 18 genes.

1. ATP:2-deoxy-5-hydroxymethylcytidine-5-diphosphate phosphotransferase (2DOHMC5DPT)
   2-Deoxy-5-hydroxymethylcytidine-5-diphosphate + ATP <-> 2-Deoxy-5-hydroxymethylcytidine-5-triphosphate + ADP  (cytosol)
   Genes: WP_000963837.1

2. Cytosine Deaminase (CSND), EC 3.5.4.1
   cytosine + Water + proton -> Ammonium + uracil  (cytosol)
   Genes: ECHG_RS19355 or WP_001301240.1

3. Pyrimidine-Nucleoside Phosphorylase (Uracil) (PYNP2r), EC 2.4.2.2, 2.4.2.3
   hydrogenphosphate + Uridine <-> alpha-D-Ribose 1-phosphate + uracil  (cytosol)
   Genes: WP_000045177.1 or ECHG_RS02190

4. dCTP aminohydrolase (dUMP-forming) (DCTPAH)
   dCTP + 2 Water -> dUMP + Ammonium + Diphosphate  (cytosol)
   Genes: ECHG_RS10570 or WP_000553555.1

5. 5-Nucleotidase (dUMP) (NTD1), EC 3.1.3.5, 3.1.3.89
   dUMP + Water -> Deoxyuridine + hydrogenphosphate  (cytosol)
   Genes: ECHG_RS18690 or ECHG_RS07465

6. Dihydropyrimidinase (5, 6-Dihydrouracil) (DHPM1), EC 3.5.2.2
   5,6-dihydrouracil + Water -> N-carbamoyl-beta-alaninate + proton  (cytosol)
   Genes: ECHG_RS00655

7. Dihydropyrimidinase (Dihydrothymine) (DHPM2), EC 3.5.2.2
   5,6-dihydrothymine + Water -> 3-Ureidoisobutyrate + proton  (cytosol)
   Genes: ECHG_RS00655

8. DUTP Diphosphatase (DUTPDP), EC 3.6.1.-, 3.6.1.23, 3.6.1.9
   dUTP + Water -> dUMP + proton + Diphosphate  (cytosol)
   Genes: (WP_000976070.1 or ECHG_RS03140) or (WP_001281927.1 or ECHG_RS05965 or WP_001295291.1)

9. 5-Methylcytosine aminohydrolase (MCSNAH1r), EC 3.5.4.1
   5-Methylcytosine + Water + proton -> Ammonium + Thymine  (cytosol)
   Genes: WP_001301240.1 or ECHG_RS19355

10. Thymidine Phosphorylase (TMDPP), EC 2.4.2.2, 2.4.2.4
   hydrogenphosphate + Thymidine <-> 2-Deoxy-D-ribose 1-phosphate + Thymine  (cytosol)
   Genes: ECHG_RS21290 or WP_000477811.1

11. 5-Nucleotidase (UMP) (NTD2), EC 3.1.3.5
   Water + UMP -> hydrogenphosphate + Uridine  (cytosol)
   Genes: ECHG_RS18690

12. 5-Nucleotidase (dCMP) (NTD3), EC 3.1.3.5, 3.1.3.89
   dCMP + Water -> Deoxycytidine + hydrogenphosphate  (cytosol)
   Genes: ECHG_RS18690

13. Deoxycytidine Deaminase (DCYTD), EC 3.5.4.5
   Deoxycytidine + Water + proton -> Deoxyuridine + Ammonium  (cytosol)
   Genes: (ECHG_RS10570 or WP_000553555.1) or ECHG_RS18455

14. 5-Nucleotidase (CMP) (NTD4), EC 3.1.3.5, 3.1.3.91
   CMP + Water -> Cytidine + hydrogenphosphate  (cytosol)
   Genes: ECHG_RS18690

15. Cytidine Deaminase (CYTD), EC 3.5.4.5
   Cytidine + Water + proton -> Ammonium + Uridine  (cytosol)
   Genes: (WP_000553555.1 or ECHG_RS10570) or ECHG_RS18455

16. 5-Nucleotidase (dTMP) (NTD5), EC 3.1.3.35, 3.1.3.5, 3.1.3.89
   dTMP + Water -> hydrogenphosphate + Thymidine  (cytosol)
   Genes: ECHG_RS18690

Genes: WP_000963837.1, ECHG_RS19355, WP_001301240.1, WP_000553555.1, ECHG_RS10570, ECHG_RS18455, ECHG_RS00655, WP_000976070.1, ECHG_RS03140, WP_001281927.1, ECHG_RS05965, WP_001295291.1, ECHG_RS18690, ECHG_RS07465, WP_000045177.1, ECHG_RS02190, ECHG_RS21290, WP_000477811.1